bin55.fa_assembly.RAST.mdl (vicru93/Community-scale-metabolic-modelling-in-AD): Transport, Outer Membrane Porin
Organism: an organism or community that the file does not name
6 reactions.
The model file names no subsystems; reactions are grouped by the subsystem or pathway that their identifiers have in BiGG, VMH, KEGG or MetaCyc, so a group may be only a fragment of its pathway.

- Ethanol [cytosol] ⇌ Ethanol [extracellular space]. ethanol transport via diffusion (extracellular to periplasm), no gene assigned.
- Acetaldehyde [cytosol] ⇌ Acetaldehyde [extracellular space]. acetaldehyde transport via diffusion (extracellular to periplasm), no gene assigned.
- Nitrous oxide [cytosol] ⇌ Nitrous oxide [extracellular space]. nitrious oxide transport via diffusion (extracellular to periplasm), no gene assigned.
- H2S [cytosol] ⇌ H2S [extracellular space]. h2s transport (periplasm), no gene assigned.
- Sulfite [cytosol] ⇌ Sulfite [extracellular space]. sulfite transport via diffusion (extracellular to periplasm), no gene assigned.
- H2S2O3 [cytosol] ⇌ H2S2O3 [extracellular space]. thiosulfate transport via diffusion (extracellular to periplasm), no gene assigned.